One subsystem of bin_169 (David-Lee86/min-com-choc), a genome-scale metabolic model of an organism or community that the file does not name: 7 reactions and 17 genes.

reaction | equation | compartment | EC | gene rule | PMID
RXN0-723 | formate + CTP + H+ => dCTP + CO2 + H2O | cytosol | - | (bin_169_contig52_108916_110322_-) or (bin_169_contig52_108185_108925_-) | -
dCTP aminohydrolase | H+ + H2O + dCTP => ammonium + dUTP | cytosol | - | (bin_169_contig36_25011_25319_-) or (bin_169_contig32_1415_1975_-) | -
nucleoside-triphosphate diphosphatase | dUTP + H2O => H+ + dUMP + diphosphate | cytosol | - | (bin_169_contig20_49526_50044_+) or (bin_169_contig9_28138_28944_+) or (bin_169_contig20_49176_49526_+) or (bin_169_contig64_53310_53903_-) or (bin_169_contig26_2765_3160_+) or (bin_169_contig59_9698_10318_-) or (bin_169_contig6_46579_47037_-) or (bin_169_contig53_154917_155510_+) or (bin_169_contig72_20703_22463_-) | -
5,10-Methylenetetrahydrofolate:dUMP C-methyltransferase | a 5,10-methylenetetrahydrofolate + dUMP => dTMP + a 7,8-dihydrofolate | cytosol | - | (bin_169_contig47_5121_5738_-) or (bin_169_contig53_7655_8449_-) | -
ATP:dTMP phosphotransferase | ATP + dTMP => ADP + dTDP | cytosol | - | bin_169_contig59_18499_18969_+ | -
ATP:nucleoside-diphosphate phosphatransferase | ATP + dTDP => ADP + dTTP | cytosol | - | bin_169_contig57_128863_129294_+ | -
RXN0-724 | formate + UTP + H+ => dUTP + CO2 + H2O | cytosol | - | (bin_169_contig52_108916_110322_-) or (bin_169_contig52_108185_108925_-) | -

Genes: bin_169_contig20_49526_50044_+, bin_169_contig9_28138_28944_+, bin_169_contig20_49176_49526_+, bin_169_contig64_53310_53903_-, bin_169_contig26_2765_3160_+, bin_169_contig59_9698_10318_-, bin_169_contig6_46579_47037_-, bin_169_contig53_154917_155510_+, bin_169_contig72_20703_22463_-, bin_169_contig52_108916_110322_-, bin_169_contig52_108185_108925_-, bin_169_contig59_18499_18969_+, bin_169_contig57_128863_129294_+, bin_169_contig36_25011_25319_-, bin_169_contig32_1415_1975_-, bin_169_contig47_5121_5738_-, bin_169_contig53_7655_8449_-

Subsystem: pyrimidine deoxyribonucleotides de novo biosynthesis II